Geraniol degradation in Salmonella pullorum (strain RKS5078 / SGSC2294)
Subsystem of Path2Models BMID000000140979, a genome-scale metabolic model of Salmonella pullorum (strain RKS5078 / SGSC2294). It holds 4 reactions and 3 genes.
The model assigns no subsystems; reactions are grouped by the KEGG pathway of their KEGG reaction, so a group may be only a fragment of its pathway. Arrows are two-way because the pipeline did not curate directions.

- CoA + 5-methyl-3-oxo-4-hexenoyl-CoA <-> acetyl-CoA(4-) + 3-methylbut-2-enoyl-CoA in the intracellular. 3-methylcrotonyl-CoA:acetyl-CoA C-acyltransferase (EC 2.3.1.16), encoded by SPUL_0495.
- CoA + 7-methyl-3-oxooct-6-enoyl-CoA OK <-> acetyl-CoA(4-) + 5-methylhex-4-enoyl-CoA in the intracellular. 7-methyl-3-oxo-6-octenoyl-CoA:acetyl-CoA C-acyltransferase (EC 2.3.1.-, 2.3.1.16), encoded by SPUL_0495.
- H(+) + NADH(2-) + 5-methyl-3-oxo-4-hexenoyl-CoA <-> 3-hydroxy-5-methylhex-4-enoyl-CoA + NAD(+) in the intracellular. 3-hydroxy-5-methylhex-4-enoyl-CoA:NAD+ oxidoreductase (EC 1.1.1.35), encoded by SPUL_0496 or SPUL_3449.
- H2O + (2E)-5-methylhexa-2,4-dienoyl-CoA <-> 3-hydroxy-5-methylhex-4-enoyl-CoA in the intracellular. 3-hydroxy-5-methylhex-4-enoyl-CoA hydro-lyase (EC 4.2.1.-, 4.2.1.17), encoded by SPUL_0496 or SPUL_3449.

Genes: SPUL_0495, SPUL_0496, SPUL_3449